One subsystem of Path2Models BMID000000141118, a genome-scale metabolic model of Rhodoferax ferrireducens (strain DSM 15236 / ATCC BAA-621 / T118): 2 reactions and 2 genes.
The model assigns no subsystems; reactions are grouped by the KEGG pathway of their KEGG reaction, so a group may be only a fragment of its pathway. Arrows are two-way because the pipeline did not curate directions.

1. 4-fluoromuconolactone lactonohydrolase, EC 3.1.1.45
   H2O + 4-Fluoromuconolactone <=> 2 H(+) + maleylacetate + fluoride  (intracellular)
   Genes: Rfer_3313 or Rfer_3810
   KEGG R08121

2. 5-fluoromuconolactone lactonohydrolase, EC 3.1.1.45
   H2O + 5-Fluoromuconolactone <=> 2 H(+) + maleylacetate + fluoride  (intracellular)
   Genes: Rfer_3313 or Rfer_3810
   KEGG R08120

Genes: Rfer_3313, Rfer_3810

Subsystem: Fluorobenzoate degradation